A KEGG organism pathway
Organism: Tetranychus urticae (two-spotted spider mite) (Eukaryotes > Animals > other Arthropods > Chelicerates) (part 2 of 9)
Derived from the reference map by orthology, which does not show that the pathway is active here.

Reaction sequence 6
Step 4: D-Fructose 1,6-bisphosphate <=> Glycerone phosphate + D-Glyceraldehyde 3-phosphate (R01068, EC 4.1.2.13). Catalysed by fructose-bisphosphate aldolase, class I: 107361704, 107370623, 107370624.
Step 5: Glycerone phosphate <=> D-Glyceraldehyde 3-phosphate. D-Glyceraldehyde 3-phosphate <=> Glycerone phosphate (R01015, EC 5.3.1.1). Catalysed by triosephosphate isomerase (TIM): Tpi (107359828).
Step 6: D-Glyceraldehyde 3-phosphate <=> 3-Phospho-D-glyceroyl phosphate. D-Glyceraldehyde 3-phosphate + Orthophosphate + NAD+ <=> 3-Phospho-D-glyceroyl phosphate + NADH + H+ (R01061, EC 1.2.1.12). Catalysed by glyceraldehyde 3-phosphate dehydrogenase (phosphorylating): 107368123.
Step 7: 3-Phospho-D-glyceroyl phosphate <=> 3-Phospho-D-glycerate. ATP + 3-Phospho-D-glycerate <=> ADP + 3-Phospho-D-glyceroyl phosphate (R01512, EC 2.7.2.3). Catalysed by phosphoglycerate kinase: Pgk (107361923).
Step 8: 3-Phospho-D-glycerate <=> 2-Phospho-D-glycerate. 2-Phospho-D-glycerate <=> 3-Phospho-D-glycerate (R01518, EC 5.4.2.12). Catalysed by 2,3-bisphosphoglycerate-independent phosphoglycerate mutase: 107364420.
Step 9: 2-Phospho-D-glycerate <=> Phosphoenolpyruvate. 2-Phospho-D-glycerate <=> Phosphoenolpyruvate + H2O (R00658, EC 4.2.1.11). Catalysed by enolase 1/2/3: Eno (107360218).
Step 10: Phosphoenolpyruvate <=> Pyruvate. ATP + Pyruvate <=> ADP + Phosphoenolpyruvate (R00200, EC 2.7.1.40). Catalysed by pyruvate kinase: 107363200, 107364844.

Reaction sequence 7
Step 1: Dolichyl phosphate D-mannose + [Protein]-L-serine <=> (Man)1 (Ser/Thr)1. Dolichyl phosphate D-mannose + [Protein]-L-serine <=> Dolichyl phosphate + G13027 (R07620, EC 2.4.1.109). Catalysed by dolichyl-phosphate-mannose-protein mannosyltransferase: rt (107359681), tw (107363714).
Step 2: (Man)1 (Ser/Thr)1 <=> (GlcNAc)1 (Man)1 (Ser/Thr)1. UDP-N-acetyl-D-glucosamine + G13027 <=> UDP + G13087 (R11407, EC 2.4.1.312). Catalysed by protein O-mannose beta-1,4-N-acetylglucosaminyltransferase: 107360858.
Step 3: (GlcNAc)1 (Man)1 (Ser/Thr)1 <=> O-mannose core M3. G13087 + UDP-N-acetyl-D-galactosamine <=> O-mannose core M3 + UDP (R12292, EC 2.4.1.313). Catalysed by beta-1,3-N-acetylgalactosaminyltransferase 2: 107363544.
Step 4: O-mannose core M3 <=> Phospho-core M3. O-mannose core M3 + ATP <=> Phospho-core M3 + ADP (R12293, EC 2.7.1.183). Catalysed by glycoprotein-mannosyl O6-kinase: 107367514.
Step 5: New starting compound: CTP + D-Ribitol 5-phosphate <=> CDP-ribitol. CTP + D-Ribitol 5-phosphate <=> Diphosphate + CDP-ribitol (R02921, EC 2.7.7.40). Catalysed by D-ribitol-5-phosphate cytidylyltransferase: 107361449.
Step 6: CDP-ribitol + Phospho-core M3 <=> (GalNAc)1 (GlcNAc)1 (Man)1 (Rib-ol)1 (P)2 (Ser/Thr)1. Phospho-core M3 + CDP-ribitol <=> G13093 + CMP (R12294, EC 2.7.8.-). Catalysed by fukutin: 107360853.
Step 7: (GalNAc)1 (GlcNAc)1 (Man)1 (Rib-ol)1 (P)2 (Ser/Thr)1 <=> (GalNAc)1 (GlcNAc)1 (Man)1 (Rib-ol)2 (P)3 (Ser/Thr)1. G13093 + CDP-ribitol <=> G13094 + CMP (R12295, EC 2.7.8.-). Catalysed by fukutin-related protein: 107363802.
Step 8: (GalNAc)1 (GlcNAc)1 (Man)1 (Rib-ol)2 (P)3 (Ser/Thr)1 <=> (GalNAc)1 (GlcNAc)1 (Man)1 (Rib-ol)2 (Xyl)1 (P)3 (Ser/Thr)1. UDP-D-xylose + G13094 <=> UDP + G13095 (R12244, EC 2.4.2.61). Catalysed by alpha-dystroglycan beta1,4-xylosyltransferase: 107359888, 107363073.
Step 9: (GalNAc)1 (GlcNAc)1 (Man)1 (Rib-ol)2 (Xyl)1 (P)3 (Ser/Thr)1 <=> (GalNAc)1 (GlcA)1 (GlcNAc)1 (Man)1 (Rib-ol)2 (Xyl)1 (P)3 (Ser/Thr)1. G13095 + UDP-D-glucuronate <=> G13096 + UDP (R12296, EC 2.4.1.-). Catalysed by beta-1,4-glucuronyltransferase 1: 107361600, 107362112.
Step 10: (GalNAc)1 (GlcA)1 (GlcNAc)1 (Man)1 (Rib-ol)2 (Xyl)1 (P)3 (Ser/Thr)1 <=> (GalNAc)1 (GlcA)1 (GlcNAc)1 (Man)1 (Rib-ol)2 (Xyl)2 (P)3 (Ser/Thr)1. G13096 + UDP-D-xylose <=> G13097 + UDP (R12297, EC 2.4.2.-). Catalysed by glycosyltransferase-like protein LARGE: 107368729.
Step 11: (GalNAc)1 (GlcA)1 (GlcNAc)1 (Man)1 (Rib-ol)2 (Xyl)2 (P)3 (Ser/Thr)1 <=> (GalNAc)1 (GlcA)2 (GlcNAc)1 (Man)1 (Rib-ol)2 (Xyl)2 (P)3 (Ser/Thr)1. G13097 + UDP-D-glucuronate <=> G13098 + UDP (R12298, EC 2.4.1.-). Catalysed by glycosyltransferase-like protein LARGE: 107368729.

Reaction sequence 8 (genes listed for only part of it)
Step 1: 5-Phospho-alpha-D-ribose 1-diphosphate + L-Glutamine <=> 5-Phosphoribosylamine. 5-Phosphoribosylamine + Diphosphate + L-Glutamate <=> L-Glutamine + 5-Phospho-alpha-D-ribose 1-diphosphate + H2O (R01072, EC 2.4.2.14). Catalysed by amidophosphoribosyltransferase: 107361544.
Step 2: 5-Phosphoribosylamine <=> 5'-Phosphoribosylglycinamide. ATP + 5-Phosphoribosylamine + Glycine <=> ADP + Orthophosphate + 5'-Phosphoribosylglycinamide (R04144, EC 6.3.4.13). Catalysed by phosphoribosylamine--glycine ligase / phosphoribosylglycinamide formyltransferase / phosphoribosylformylglycinamidine cyclo-ligase: Gart (107360181).
Step 3: 5'-Phosphoribosylglycinamide <=> 5'-Phosphoribosyl-N-formylglycinamide. 10-Formyltetrahydrofolate + 5'-Phosphoribosylglycinamide <=> Tetrahydrofolate + 5'-Phosphoribosyl-N-formylglycinamide (R04325, EC 2.1.2.2). Catalysed by phosphoribosylamine--glycine ligase / phosphoribosylglycinamide formyltransferase / phosphoribosylformylglycinamidine cyclo-ligase: Gart.
Step 4: 5'-Phosphoribosyl-N-formylglycinamide <=> 2-(Formamido)-N1-(5'-phosphoribosyl)acetamidine. ATP + 5'-Phosphoribosyl-N-formylglycinamide + L-Glutamine + H2O <=> ADP + Orthophosphate + 2-(Formamido)-N1-(5'-phosphoribosyl)acetamidine + L-Glutamate (R04463, EC 6.3.5.3). Catalysed by phosphoribosylformylglycinamidine synthase: Pfas (107362307).
Step 5: 2-(Formamido)-N1-(5'-phosphoribosyl)acetamidine <=> Aminoimidazole ribotide. ATP + 2-(Formamido)-N1-(5'-phosphoribosyl)acetamidine <=> ADP + Orthophosphate + Aminoimidazole ribotide (R04208, EC 6.3.3.1). Catalysed by phosphoribosylamine--glycine ligase / phosphoribosylglycinamide formyltransferase / phosphoribosylformylglycinamidine cyclo-ligase: Gart.
Step 6: Aminoimidazole ribotide <=> 5-Carboxyamino-1-(5-phospho-D-ribosyl)imidazole. Reaction R07404. No gene is listed for this step.
Step 7: 5-Carboxyamino-1-(5-phospho-D-ribosyl)imidazole <=> 1-(5-Phospho-D-ribosyl)-5-amino-4-imidazolecarboxylate. Reaction R07405. No gene is listed for this step.
* Alternative to steps 6-7: Aminoimidazole ribotide <=> 1-(5-Phospho-D-ribosyl)-5-amino-4-imidazolecarboxylate. 1-(5-Phospho-D-ribosyl)-5-amino-4-imidazolecarboxylate <=> Aminoimidazole ribotide + CO2 (R04209, EC 4.1.1.21). Catalysed by phosphoribosylaminoimidazole carboxylase / phosphoribosylaminoimidazole-succinocarboxamide synthase: Paics (107361566).
Step 8: 1-(5-Phospho-D-ribosyl)-5-amino-4-imidazolecarboxylate <=> 1-(5'-Phosphoribosyl)-5-amino-4-(N-succinocarboxamide)-imidazole. ATP + 1-(5-Phospho-D-ribosyl)-5-amino-4-imidazolecarboxylate + L-Aspartate <=> ADP + Orthophosphate + 1-(5'-Phosphoribosyl)-5-amino-4-(N-succinocarboxamide)-imidazole (R04591, EC 6.3.2.6). Catalysed by phosphoribosylaminoimidazole carboxylase / phosphoribosylaminoimidazole-succinocarboxamide synthase: Paics.
Step 9: 1-(5'-Phosphoribosyl)-5-amino-4-(N-succinocarboxamide)-imidazole <=> 1-(5'-Phosphoribosyl)-5-amino-4-imidazolecarboxamide. 1-(5'-Phosphoribosyl)-5-amino-4-(N-succinocarboxamide)-imidazole <=> Fumarate + 1-(5'-Phosphoribosyl)-5-amino-4-imidazolecarboxamide (R04559, EC 4.3.2.2). Catalysed by adenylosuccinate lyase: 107371377, 107371434.
Step 10: 1-(5'-Phosphoribosyl)-5-amino-4-imidazolecarboxamide <=> 1-(5'-Phosphoribosyl)-5-formamido-4-imidazolecarboxamide. 10-Formyltetrahydrofolate + 1-(5'-Phosphoribosyl)-5-amino-4-imidazolecarboxamide <=> Tetrahydrofolate + 1-(5'-Phosphoribosyl)-5-formamido-4-imidazolecarboxamide (R04560, EC 2.1.2.3). Catalysed by phosphoribosylaminoimidazolecarboxamide formyltransferase / IMP cyclohydrolase: 107361202.
Step 11: 1-(5'-Phosphoribosyl)-5-formamido-4-imidazolecarboxamide <=> IMP. IMP + H2O <=> 1-(5'-Phosphoribosyl)-5-formamido-4-imidazolecarboxamide (R01127, EC 3.5.4.10). Catalysed by phosphoribosylaminoimidazolecarboxamide formyltransferase / IMP cyclohydrolase: 107361202.

Reaction sequence 9 (genes listed for only part of it)
Step 1: L-Methionine <=> S-Adenosyl-L-methionine. Orthophosphate + Diphosphate + S-Adenosyl-L-methionine <=> ATP + L-Methionine + H2O (R00177, EC 2.5.1.6). Catalysed by S-adenosylmethionine synthetase: 107363916, 107365997.
Step 2: S-Adenosyl-L-methionine <=> S-Adenosylmethioninamine. S-Adenosyl-L-methionine + H+ <=> S-Adenosylmethioninamine + CO2 (R00178, EC 4.1.1.50). Catalysed by S-adenosylmethionine decarboxylase: 107368237, 107368425.
Step 3: S-Adenosylmethioninamine <=> 5'-Methylthioadenosine. S-Adenosylmethioninamine + Putrescine <=> 5'-Methylthioadenosine + Spermidine (R01920, EC 2.5.1.16). Catalysed by spermidine synthase: SpdS (107360640).
Step 4: 5'-Methylthioadenosine <=> 5-Methylthio-D-ribose. Reaction R01401. No gene is listed for this step.
Step 5: 5-Methylthio-D-ribose <=> S-Methyl-5-thio-D-ribose 1-phosphate. Reaction R04143. No gene is listed for this step.
* Alternative to steps 4-5: 5'-Methylthioadenosine <=> S-Methyl-5-thio-D-ribose 1-phosphate. 5'-Methylthioadenosine + Orthophosphate <=> Adenine + S-Methyl-5-thio-D-ribose 1-phosphate (R01402, EC 2.4.2.28). Catalysed by 5'-methylthioadenosine phosphorylase: 107360119, 107368941.
Step 6: S-Methyl-5-thio-D-ribose 1-phosphate <=> S-Methyl-5-thio-D-ribulose 1-phosphate (R04420, EC 5.3.1.23). Catalysed by methylthioribose-1-phosphate isomerase: 107372127.
Step 7: S-Methyl-5-thio-D-ribulose 1-phosphate <=> 2,3-Diketo-5-methylthiopentyl-1-phosphate. S-Methyl-5-thio-D-ribulose 1-phosphate <=> 2,3-Diketo-5-methylthiopentyl-1-phosphate + H2O (R07392, EC 4.2.1.109). Catalysed by methylthioribulose-1-phosphate dehydratase: 107371975.
Step 8: 2,3-Diketo-5-methylthiopentyl-1-phosphate <=> 2-Hydroxy-3-keto-5-methylthiopentenyl-1-phosphate. Reaction R07393. No gene is listed for this step.
Step 9: 2-Hydroxy-3-keto-5-methylthiopentenyl-1-phosphate <=> 1,2-Dihydroxy-5-(methylthio)pent-1-en-3-one. Reaction R07394. No gene is listed for this step.
* Alternative to steps 8-9: 2,3-Diketo-5-methylthiopentyl-1-phosphate <=> 1,2-Dihydroxy-5-(methylthio)pent-1-en-3-one. 2,3-Diketo-5-methylthiopentyl-1-phosphate + H2O <=> 1,2-Dihydroxy-5-(methylthio)pent-1-en-3-one + Orthophosphate (R07395, EC 3.1.3.77). Catalysed by enolase-phosphatase E1: 107365905, 107367355.
Step 10: 1,2-Dihydroxy-5-(methylthio)pent-1-en-3-one <=> 4-Methylthio-2-oxobutanoic acid. 1,2-Dihydroxy-5-(methylthio)pent-1-en-3-one + Oxygen <=> 4-Methylthio-2-oxobutanoic acid + Formate (R07364, EC 1.13.11.54). Catalysed by 1,2-dihydroxy-3-keto-5-methylthiopentene dioxygenase: 107364243.
Step 11: 4-Methylthio-2-oxobutanoic acid <=> L-Methionine. 4-Methylthio-2-oxobutanoic acid + L-Glutamate <=> L-Methionine + 2-Oxoglutarate (R07396, EC 2.6.1.5). Catalysed by tyrosine aminotransferase: Tat (107363316).

Reaction sequence 10
Step 1: Oxaloacetate <=> Phosphoenolpyruvate. GTP + Oxaloacetate <=> GDP + Phosphoenolpyruvate + CO2 (R00431, EC 4.1.1.32). Catalysed by phosphoenolpyruvate carboxykinase (GTP): 107364458, 107368523. Alternatively: ITP + Oxaloacetate <=> IDP + Phosphoenolpyruvate + CO2 (R00726, EC 4.1.1.32). Catalysed by phosphoenolpyruvate carboxykinase (GTP): 107364458, 107368523.
Step 2: Phosphoenolpyruvate <=> 2-Phospho-D-glycerate. Reaction R00658 (Eno), as in step 9 of reaction sequence 6.
Step 3: 2-Phospho-D-glycerate <=> 3-Phospho-D-glycerate. Reaction R01518 (107364420), as in step 8 of reaction sequence 6.
Step 4: 3-Phospho-D-glycerate <=> 3-Phospho-D-glyceroyl phosphate. Reaction R01512 (Pgk), as in step 7 of reaction sequence 6.
Step 5: 3-Phospho-D-glyceroyl phosphate <=> D-Glyceraldehyde 3-phosphate. Reaction R01061 (107368123), as in step 6 of reaction sequence 6.
Step 6: D-Glyceraldehyde 3-phosphate <=> Glycerone phosphate. Reaction R01015 (Tpi), as in step 5 of reaction sequence 6.
Step 7: Glycerone phosphate + D-Glyceraldehyde 3-phosphate <=> D-Fructose 1,6-bisphosphate. Reaction R01068 (107361704, 107370623, 107370624), as in step 4 of reaction sequence 6.
Step 8: D-Fructose 1,6-bisphosphate <=> D-Fructose 6-phosphate. D-Fructose 1,6-bisphosphate + H2O <=> D-Fructose 6-phosphate + Orthophosphate (R00762, EC 3.1.3.11). Catalysed by fructose-1,6-bisphosphatase I: fbp (107367471).

Reaction sequence 11
Step 1: ADP <=> dADP. dADP + Thioredoxin disulfide + H2O <=> Thioredoxin + ADP (R02017, EC 1.17.4.1). Catalysed by ribonucleoside-diphosphate reductase subunit M1: 107363626; ribonucleoside-diphosphate reductase subunit M2: RnrS (107364460), 107368525.
Step 2: dADP <=> dATP. ATP + dADP <=> ADP + dATP (R01137, EC 2.7.4.6). Catalysed by nucleoside-diphosphate kinase: awd (107359753), nmdyn-D6 (107368242).
Step 3: New starting compound: GDP <=> dGDP. dGDP + Thioredoxin disulfide + H2O <=> GDP + Thioredoxin (R02019, EC 1.17.4.1). Catalysed by ribonucleoside-diphosphate reductase subunit M1: 107363626; ribonucleoside-diphosphate reductase subunit M2: RnrS, 107368525.
Step 4: dGDP <=> dGTP. ATP + dGDP <=> ADP + dGTP (R01857, EC 2.7.4.6). Catalysed by nucleoside-diphosphate kinase: awd, nmdyn-D6.
Step 5: New starting compound: CDP <=> dCDP. dCDP + Thioredoxin disulfide + H2O <=> Thioredoxin + CDP (R02024, EC 1.17.4.1). Catalysed by ribonucleoside-diphosphate reductase subunit M1: 107363626; ribonucleoside-diphosphate reductase subunit M2: RnrS, 107368525.
Step 6: dCDP <=> dCTP. ATP + dCDP <=> ADP + dCTP (R02326, EC 2.7.4.6). Catalysed by nucleoside-diphosphate kinase: awd, nmdyn-D6.
Step 7: New starting compound: UDP <=> dUDP. dUDP + Thioredoxin disulfide + H2O <=> Thioredoxin + UDP (R02018, EC 1.17.4.1). Catalysed by ribonucleoside-diphosphate reductase subunit M1: 107363626; ribonucleoside-diphosphate reductase subunit M2: RnrS, 107368525.
Step 8: dUDP <=> dUTP. ATP + dUDP <=> ADP + dUTP (R02331, EC 2.7.4.6). Catalysed by nucleoside-diphosphate kinase: awd, nmdyn-D6.

Reaction sequence 12
Step 1: Glycine <=> 5-Aminolevulinate. Succinyl-CoA + Glycine <=> 5-Aminolevulinate + CoA + CO2 (R00830, EC 2.3.1.37). Catalysed by 5-aminolevulinate synthase: Alas (107369470).
Step 2: 5-Aminolevulinate <=> Porphobilinogen. 2 5-Aminolevulinate <=> Porphobilinogen + 2 H2O (R00036, EC 4.2.1.24). Catalysed by porphobilinogen synthase: Pbgs (107369438).
Step 3: Porphobilinogen <=> Hydroxymethylbilane. 4 Porphobilinogen + H2O <=> Hydroxymethylbilane + 4 Ammonia (R00084, EC 2.5.1.61). Catalysed by hydroxymethylbilane synthase: Hmbs (107367846).
Step 4: Hydroxymethylbilane <=> Uroporphyrinogen III. Hydroxymethylbilane <=> Uroporphyrinogen III + H2O (R03165, EC 4.2.1.75). Catalysed by uroporphyrinogen-III synthase: 107359826.
Step 5: Uroporphyrinogen III <=> Coproporphyrinogen III. Uroporphyrinogen III <=> Coproporphyrinogen III + 4 CO2 (R03197, EC 4.1.1.37). Catalysed by uroporphyrinogen decarboxylase: Urod (107366840).
Step 6: Coproporphyrinogen III <=> Protoporphyrinogen IX. Coproporphyrinogen III + Oxygen <=> Protoporphyrinogen IX + 2 CO2 + 2 H2O (R03220, EC 1.3.3.3). Catalysed by coproporphyrinogen III oxidase: Coprox (107359782).
Step 7: Protoporphyrinogen IX <=> Protoporphyrin. Protoporphyrinogen IX + 3 Oxygen <=> Protoporphyrin + 3 Hydrogen peroxide (R03222, EC 1.3.3.4). Catalysed by protoporphyrinogen/coproporphyrinogen III oxidase: Ppox (107363776).
Step 8: Protoporphyrin <=> Heme. Protoporphyrin + Fe2+ <=> Heme + 2 H+ (R00310, EC 4.98.1.1). Catalysed by protoporphyrin/coproporphyrin ferrochelatase: FeCH (107360107).

Reaction sequence 13
Step 1: Acetyl-CoA <=> Acetoacetyl-CoA. Reaction R00238 (107364529, 107369089, Mtpbeta), as in step 28 of reaction sequence 2.
Step 2: Acetoacetyl-CoA + Acetyl-CoA <=> (S)-3-Hydroxy-3-methylglutaryl-CoA. (S)-3-Hydroxy-3-methylglutaryl-CoA + CoA <=> Acetyl-CoA + H2O + Acetoacetyl-CoA (R01978, EC 2.3.3.10). Catalysed by hydroxymethylglutaryl-CoA synthase: Hmgs (107371110).
Step 3: (S)-3-Hydroxy-3-methylglutaryl-CoA <=> (R)-Mevalonate. (R)-Mevalonate + CoA + 2 NADP+ <=> (S)-3-Hydroxy-3-methylglutaryl-CoA + 2 NADPH + 2 H+ (R02082, EC 1.1.1.34). Catalysed by hydroxymethylglutaryl-CoA reductase (NADPH): Hmgcr (107360294).
Step 4: (R)-Mevalonate <=> (R)-5-Phosphomevalonate. ATP + (R)-Mevalonate <=> ADP + (R)-5-Phosphomevalonate (R02245, EC 2.7.1.36). Catalysed by mevalonate kinase: Mvk (107361157).
Step 5: (R)-5-Phosphomevalonate <=> (R)-5-Diphosphomevalonate. ATP + (R)-5-Phosphomevalonate <=> ADP + (R)-5-Diphosphomevalonate (R03245, EC 2.7.4.2). Catalysed by phosphomevalonate kinase: Pmvk (107360002).
Step 6: (R)-5-Diphosphomevalonate <=> Isopentenyl diphosphate. ATP + (R)-5-Diphosphomevalonate <=> ADP + Orthophosphate + Isopentenyl diphosphate + CO2 (R01121, EC 4.1.1.33). Catalysed by diphosphomevalonate decarboxylase: Mvd (107368820).
Step 7: Isopentenyl diphosphate <=> Dimethylallyl diphosphate (R01123, EC 5.3.3.2). Catalysed by isopentenyl-diphosphate Delta-isomerase: Idi (107359805).

Reaction sequence 14
Step 1: Uracil <=> 5,6-Dihydrouracil. 5,6-Dihydrouracil + NADP+ <=> Uracil + NADPH + H+ (R00978, EC 1.3.1.2). Catalysed by dihydropyrimidine dehydrogenase (NADP+): su(r) (107361163).
Step 2: 5,6-Dihydrouracil <=> 3-Ureidopropionate. 5,6-Dihydrouracil + H2O <=> 3-Ureidopropionate (R02269, EC 3.5.2.2). Catalysed by dihydropyrimidinase: CRMP (107366387).
Step 3: 3-Ureidopropionate <=> beta-Alanine. 3-Ureidopropionate + H2O <=> beta-Alanine + CO2 + Ammonia (R00905, EC 3.5.1.6). Catalysed by beta-ureidopropionase: pyd3 (107372110).
Step 4: New starting compound: Thymine <=> (R)-5,6-Dihydrothymine. (R)-5,6-Dihydrothymine + NADP+ <=> Thymine + NADPH + H+ (R01415, EC 1.3.1.2). Catalysed by dihydropyrimidine dehydrogenase (NADP+): su(r).
Step 5: (R)-5,6-Dihydrothymine <=> (R)-3-Ureidoisobutyrate. (R)-5,6-Dihydrothymine + H2O <=> (R)-3-Ureidoisobutyrate (R03055, EC 3.5.2.2). Catalysed by dihydropyrimidinase: CRMP.
Step 6: (R)-3-Ureidoisobutyrate <=> (R)-3-Amino-2-methylpropanoate. (R)-3-Ureidoisobutyrate + H2O <=> (R)-3-Amino-2-methylpropanoate + CO2 + Ammonia (R04666, EC 3.5.1.6). Catalysed by beta-ureidopropionase: pyd3.

Reaction sequence 15 (genes listed for only part of it)
Step 1: Geranylgeranyl diphosphate <=> Prephytoene diphosphate. 2 Geranylgeranyl diphosphate <=> Diphosphate + Prephytoene diphosphate (R02065, EC 2.5.1.32). Catalysed by 15-cis-phytoene synthase / lycopene beta-cyclase: 107364280, 107365901.
Step 2: Prephytoene diphosphate <=> 15-cis-Phytoene. Prephytoene diphosphate <=> Diphosphate + 15-cis-Phytoene (R04218, EC 2.5.1.32). Catalysed by 15-cis-phytoene synthase / lycopene beta-cyclase: 107364280, 107365901.
Step 3: 15-cis-Phytoene <=> 15,9'-dicis-Phytofluene. Reaction R09653. No gene is listed for this step.
Step 4: 15,9'-dicis-Phytofluene <=> 9,15,9'-tricis-zeta-Carotene. Reaction R09654. No gene is listed for this step.
Step 5: 9,15,9'-tricis-zeta-Carotene <=> 9,9'-dicis-zeta-Carotene. Reaction R09655. No gene is listed for this step.
Step 6: 9,9'-dicis-zeta-Carotene <=> 7,9,9'-tricis-Neurosporene. Reaction R09656. No gene is listed for this step.
Step 7: 7,9,9'-tricis-Neurosporene <=> 7,9,7',9'-tetracis-Lycopene. Reaction R09658. No gene is listed for this step.
Step 8: 7,9,7',9'-tetracis-Lycopene <=> Lycopene. Reaction R07512. No gene is listed for this step.
Step 9: From the product of step 2: 15-cis-Phytoene <=> all-trans-Phytofluene. 15-cis-Phytoene + Acceptor <=> all-trans-Phytofluene + Reduced acceptor (R09692, EC 1.3.99.30). Catalysed by phytoene desaturase (3,4-didehydrolycopene-forming): 107364307, 107364309, 107365911.
Step 10: all-trans-Phytofluene <=> all-trans-zeta-Carotene. all-trans-Phytofluene + Acceptor <=> all-trans-zeta-Carotene + Reduced acceptor (R04787, EC 1.3.99.30). Catalysed by phytoene desaturase (3,4-didehydrolycopene-forming): 107364307, 107364309, 107365911.
Step 11: all-trans-zeta-Carotene <=> all-trans-Neurosporene. all-trans-zeta-Carotene + Reduced acceptor + Oxygen <=> all-trans-Neurosporene + 2 H2O + Acceptor (R04798, EC 1.3.99.30). Catalysed by phytoene desaturase (3,4-didehydrolycopene-forming): 107364307, 107364309, 107365911.
Step 12: all-trans-Neurosporene <=> Lycopene. all-trans-Neurosporene + Reduced acceptor + Oxygen <=> Lycopene + Acceptor + 2 H2O (R04800, EC 1.3.99.30). Catalysed by phytoene desaturase (3,4-didehydrolycopene-forming): 107364307, 107364309, 107365911.

Reaction sequence 16
Step 1: GTP <=> Formamidopyrimidine nucleoside triphosphate. GTP + H2O <=> Formamidopyrimidine nucleoside triphosphate (R00428, EC 3.5.4.16). Catalysed by GTP cyclohydrolase IA: Pu (107359174).
Step 2: Formamidopyrimidine nucleoside triphosphate <=> 2,5-Diaminopyrimidine nucleoside triphosphate. Formamidopyrimidine nucleoside triphosphate + H2O <=> 2,5-Diaminopyrimidine nucleoside triphosphate + Formate (R05046, EC 3.5.4.16). Catalysed by GTP cyclohydrolase IA: Pu.
Step 3: 2,5-Diaminopyrimidine nucleoside triphosphate <=> 2,5-Diamino-6-(5'-triphosphoryl-3',4'-trihydroxy-2'-oxopentyl)-amino-4-oxopyrimidine (R05048, EC 3.5.4.16). Catalysed by GTP cyclohydrolase IA: Pu.
Step 4: 2,5-Diamino-6-(5'-triphosphoryl-3',4'-trihydroxy-2'-oxopentyl)-amino-4-oxopyrimidine <=> 7,8-Dihydroneopterin 3'-triphosphate. 7,8-Dihydroneopterin 3'-triphosphate + H2O <=> 2,5-Diamino-6-(5'-triphosphoryl-3',4'-trihydroxy-2'-oxopentyl)-amino-4-oxopyrimidine (R04639, EC 3.5.4.16). Catalysed by GTP cyclohydrolase IA: Pu.
Step 5: 7,8-Dihydroneopterin 3'-triphosphate <=> 6-Pyruvoyltetrahydropterin. 7,8-Dihydroneopterin 3'-triphosphate <=> 6-Pyruvoyltetrahydropterin + Triphosphate (R04286, EC 4.2.3.12). Catalysed by 6-pyruvoyltetrahydropterin/6-carboxytetrahydropterin synthase: pr (107363170).
Step 6: 6-Pyruvoyltetrahydropterin <=> Tetrahydrobiopterin. Tetrahydrobiopterin + 2 NADP+ <=> 6-Pyruvoyltetrahydropterin + 2 NADPH + 2 H+ (R08208, EC 1.1.1.153). Catalysed by sepiapterin reductase: 107363482.

Reaction sequence 17
Step 1: IMP <=> Xanthosine 5'-phosphate. IMP + NAD+ + H2O <=> Xanthosine 5'-phosphate + NADH + H+ (R01130, EC 1.1.1.205). Catalysed by IMP dehydrogenase: ras (107366399).
Step 2: Xanthosine 5'-phosphate <=> GMP. ATP + Xanthosine 5'-phosphate + Ammonia <=> AMP + Diphosphate + GMP (R01230, EC 6.3.5.2). Catalysed by GMP synthase (glutamine-hydrolysing): bur (107363122). Alternatively: ATP + Xanthosine 5'-phosphate + L-Glutamine + H2O <=> AMP + Diphosphate + GMP + L-Glutamate (R01231, EC 6.3.5.2). Catalysed by GMP synthase (glutamine-hydrolysing): bur.
Step 3: GMP <=> GDP. ATP + GMP <=> ADP + GDP (R00332, EC 2.7.4.8). Catalysed by guanylate kinase: 107364456, 107371071.
Step 4: GDP <=> GTP. ATP + GDP <=> ADP + GTP (R00330, EC 2.7.4.6). Catalysed by nucleoside-diphosphate kinase: awd, nmdyn-D6.

Reaction sequence 18
Step 1: UMP <=> UDP. ATP + UMP <=> ADP + UDP (R00158, EC 2.7.4.14). Catalysed by UMP-CMP kinase: Cmpk (107361381).
Step 2: UDP <=> UTP. ATP + UDP <=> ADP + UTP (R00156, EC 2.7.4.6). Catalysed by nucleoside-diphosphate kinase: awd, nmdyn-D6.
Step 3: UTP <=> CTP. ATP + UTP + Ammonia <=> ADP + Orthophosphate + CTP (R00571, EC 6.3.4.2). Catalysed by CTP synthase: Ctps (107364859). Alternatively: ATP + UTP + L-Glutamine + H2O <=> ADP + Orthophosphate + CTP + L-Glutamate (R00573, EC 6.3.4.2). Catalysed by CTP synthase: Ctps.
Step 4: CTP <=> CDP. ATP + CDP <=> ADP + CTP (R00570, EC 2.7.4.6). Catalysed by nucleoside-diphosphate kinase: awd, nmdyn-D6.

Reaction sequence 19
Step 1: Tetrahydrofolate <=> 5,10-Methylenetetrahydrofolate. 5,10-Methylenetetrahydrofolate + Glycine + H2O <=> Tetrahydrofolate + L-Serine (R00945, EC 2.1.2.1). Catalysed by glycine hydroxymethyltransferase: Shmt (107359516).
Step 2: 5,10-Methylenetetrahydrofolate <=> 5,10-Methenyltetrahydrofolate. 5,10-Methylenetetrahydrofolate + NADP+ <=> 5,10-Methenyltetrahydrofolate + NADPH (R01220, EC 1.5.1.5). Catalysed by methylenetetrahydrofolate dehydrogenase (NADP+) / methenyltetrahydrofolate cyclohydrolase / formyltetrahydrofolate synthetase: pug (107361733). Alternatively: 5,10-Methylenetetrahydrofolate + NAD+ <=> 5,10-Methenyltetrahydrofolate + NADH (R01218, EC 1.5.1.15). Catalysed by methylenetetrahydrofolate dehydrogenase (NAD+): 107367341, 107370758.
Step 3: 5,10-Methenyltetrahydrofolate <=> 10-Formyltetrahydrofolate. 5,10-Methenyltetrahydrofolate + H2O <=> 10-Formyltetrahydrofolate + H+ (R01655, EC 3.5.4.9). Catalysed by methylenetetrahydrofolate dehydrogenase (NADP+) / methenyltetrahydrofolate cyclohydrolase / formyltetrahydrofolate synthetase: pug.
Step 4: 10-Formyltetrahydrofolate <=> Tetrahydrofolate. Tetrahydrofolate + Formate + ATP <=> ADP + Orthophosphate + 10-Formyltetrahydrofolate (R00943, EC 6.3.4.3). Catalysed by methylenetetrahydrofolate dehydrogenase (NADP+) / methenyltetrahydrofolate cyclohydrolase / formyltetrahydrofolate synthetase: pug.

Reaction sequence 20
Step 1: L-Tyrosine <=> 3-(4-Hydroxyphenyl)pyruvate. L-Tyrosine + 2-Oxoglutarate <=> 3-(4-Hydroxyphenyl)pyruvate + L-Glutamate (R00734, EC 2.6.1.1, 2.6.1.5). Catalysed by tyrosine aminotransferase: Tat; aspartate aminotransferase, cytoplasmic: Got1 (107362750); aspartate aminotransferase, mitochondrial: Got2 (107371378).
Step 2: 3-(4-Hydroxyphenyl)pyruvate <=> Homogentisate. 3-(4-Hydroxyphenyl)pyruvate + Oxygen <=> Homogentisate + CO2 (R02521, EC 1.13.11.27). Catalysed by 4-hydroxyphenylpyruvate dioxygenase: Hpd (107366066).
Step 3: Homogentisate <=> 4-Maleylacetoacetate. Homogentisate + Oxygen <=> 4-Maleylacetoacetate (R02519, EC 1.13.11.5). Catalysed by homogentisate 1,2-dioxygenase: hgo (107361368).
Step 4: 4-Maleylacetoacetate <=> 4-Fumarylacetoacetate (R03181, EC 5.2.1.2). Catalysed by maleylacetoacetate isomerase: 107361927.
Step 5: 4-Fumarylacetoacetate <=> Acetoacetate + Fumarate. Acetoacetate + Fumarate <=> 4-Fumarylacetoacetate + H2O (R01364, EC 3.7.1.2). Catalysed by fumarylacetoacetase: 107365139.

Reaction sequence 21
Step 1: Pantothenate <=> D-4'-Phosphopantothenate. ATP + Pantothenate <=> ADP + D-4'-Phosphopantothenate (R03018, EC 2.7.1.33). Catalysed by type II pantothenate kinase: fbl (107369176).
Step 2: D-4'-Phosphopantothenate <=> (R)-4'-Phosphopantothenoyl-L-cysteine. ATP + D-4'-Phosphopantothenate + L-Cysteine <=> AMP + Diphosphate + (R)-4'-Phosphopantothenoyl-L-cysteine (R04230, EC 6.3.2.51). Catalysed by phosphopantothenate---cysteine ligase (ATP): Ppcs (107366377).
Step 3: (R)-4'-Phosphopantothenoyl-L-cysteine <=> Pantetheine 4'-phosphate. (R)-4'-Phosphopantothenoyl-L-cysteine <=> Pantetheine 4'-phosphate + CO2 (R03269, EC 4.1.1.36). Catalysed by phosphopantothenoylcysteine decarboxylase: Uxt (107362048).
Step 4: Pantetheine 4'-phosphate <=> Dephospho-CoA. ATP + Pantetheine 4'-phosphate <=> Diphosphate + Dephospho-CoA (R03035, EC 2.7.7.3). Catalysed by phosphopantetheine adenylyltransferase / dephospho-CoA kinase: Ppat-Dpck (107366287).
Step 5: Dephospho-CoA <=> CoA. ATP + Dephospho-CoA <=> ADP + CoA (R00130, EC 2.7.1.24). Catalysed by phosphopantetheine adenylyltransferase / dephospho-CoA kinase: Ppat-Dpck.

Reaction sequence 22
Step 1: Palmitoyl-CoA <=> 3-Dehydrosphinganine. Palmitoyl-CoA + L-Serine <=> 3-Dehydrosphinganine + CoA + CO2 (R01281, EC 2.3.1.50). Catalysed by serine palmitoyltransferase: lace (107361250), Spt-I (107371712).
Step 2: 3-Dehydrosphinganine <=> Sphinganine. Sphinganine + NADP+ <=> 3-Dehydrosphinganine + NADPH + H+ (R02978, EC 1.1.1.102). Catalysed by 3-dehydrosphinganine reductase: Kdsr (107365566), 107368877.
Step 3: Sphinganine <=> Dihydroceramide. Acyl-CoA + Sphinganine <=> CoA + Dihydroceramide (R06517, EC 2.3.1.291, 2.3.1.299). Catalysed by sphingoid base N-stearoyltransferase: 107366570; sphingoid base N-palmitoyltransferase: schlank (107361924).
Step 4: Dihydroceramide <=> N-Acylsphingosine. Dihydroceramide + 2 Ferrocytochrome b5 + Oxygen + 2 H+ <=> N-Acylsphingosine + 2 Ferricytochrome b5 + 2 H2O (R06519, EC 1.14.19.17). Catalysed by sphingolipid 4-desaturase/C4-monooxygenase: ifc (107366821).
Step 5: N-Acylsphingosine <=> Sphingosine. N-Acylsphingosine + H2O <=> Fatty acid + Sphingosine (R01494, EC 3.5.1.23). Catalysed by neutral ceramidase: 107361796, 107365955.

Reaction sequence 23
Step 1: (Glc)3 (GlcNAc)2 (Man)9 (Asn)1 <=> (Glc)2 (GlcNAc)2 (Man)9 (Asn)1. H2O + G00009 <=> beta-D-Glucose + G00171 (R05979, EC 3.2.1.106). Catalysed by mannosyl-oligosaccharide glucosidase: GCS1 (107359578).
Step 2: (Glc)2 (GlcNAc)2 (Man)9 (Asn)1 <=> (Glc)1 (GlcNAc)2 (Man)9 (Asn)1. H2O + G00171 <=> D-Glucose + G00010 (R05980, EC 3.2.1.207). Catalysed by mannosyl-oligosaccharide alpha-1,3-glucosidase: GCS2alpha (107361081).
Step 3: (Glc)1 (GlcNAc)2 (Man)9 (Asn)1 <=> (GlcNAc)2 (Man)9 (Asn)1. H2O + G00010 <=> D-Glucose + G00011 (R05981, EC 3.2.1.207). Catalysed by mannosyl-oligosaccharide alpha-1,3-glucosidase: GCS2alpha.
Step 4: (GlcNAc)2 (Man)9 (Asn)1 <=> (GlcNAc)2 (Man)8 (Asn)1. H2O + G00011 <=> D-Mannose + G10694 (R06722, EC 3.2.1.209). Catalysed by endoplasmic reticulum Man9GlcNAc2 1,2-alpha-mannosidase: alpha-Man-Ib (107368943).
Step 5: (GlcNAc)2 (Man)8 (Asn)1 <=> (GlcNAc)2 (Man)5 (Asn)1. G10694 + 3 H2O <=> G00012 + 3 D-Mannose (R12479, EC 3.2.1.113). Catalysed by mannosyl-oligosaccharide alpha-1,2-mannosidase: 107364560.

Reaction sequence 24
Step 1: L-Methionine <=> S-Adenosyl-L-methionine. Reaction R00177 (107363916, 107365997), as in step 1 of reaction sequence 9.
Step 2: S-Adenosyl-L-methionine <=> S-Adenosyl-L-homocysteine. S-Adenosyl-L-methionine + DNA cytosine <=> S-Adenosyl-L-homocysteine + 5-Methylcytosine in DNA (R04858, EC 2.1.1.37). Catalysed by DNA (cytosine-5)-methyltransferase 1: 107364679.
Step 3: S-Adenosyl-L-homocysteine <=> L-Homocysteine. S-Adenosyl-L-homocysteine + H2O <=> Adenosine + L-Homocysteine (R00192, EC 3.13.2.1). Catalysed by adenosylhomocysteinase: Ahcy (107361640), 107363586.
Step 4: L-Serine + L-Homocysteine <=> L-Cystathionine. L-Serine + L-Homocysteine <=> L-Cystathionine + H2O (R01290, EC 4.2.1.22). Catalysed by cystathionine beta-synthase: Cbs (107361305).

Reaction sequence 25
Step 1: IMP <=> N6-(1,2-Dicarboxyethyl)-AMP. GTP + IMP + L-Aspartate <=> GDP + Orthophosphate + N6-(1,2-Dicarboxyethyl)-AMP (R01135, EC 6.3.4.4). Catalysed by adenylosuccinate synthase: Adss (107359793).
Step 2: N6-(1,2-Dicarboxyethyl)-AMP <=> AMP. N6-(1,2-Dicarboxyethyl)-AMP <=> Fumarate + AMP (R01083, EC 4.3.2.2). Catalysed by adenylosuccinate lyase: 107371377, 107371434.
Step 3: AMP => ADP. ATP + AMP <=> 2 ADP (R00127, EC 2.7.4.3). Catalysed by adenylate kinase: Ak2 (107361192), Ak1 (107369004); adenylate kinase: Ak6 (107371787). Alternatively: Nucleoside triphosphate + AMP <=> NDP + ADP (R00333, EC 2.7.4.10). Catalysed by nucleoside-triphosphate--adenylate kinase: Ak3 (107362549).
Step 4: ADP <=> ATP. ATP + NDP <=> ADP + Nucleoside triphosphate (R00331, EC 2.7.4.6). Catalysed by nucleoside-diphosphate kinase: awd, nmdyn-D6.

Reaction sequence 26
Step 1: 1-Phosphatidyl-D-myo-inositol <=> 1-Phosphatidyl-1D-myo-inositol 4-phosphate. ATP + 1-Phosphatidyl-D-myo-inositol <=> ADP + 1-Phosphatidyl-1D-myo-inositol 4-phosphate (R03361, EC 2.7.1.67). Catalysed by phosphatidylinositol 4-kinase A: Pi4KIIIalpha (107366780); phosphatidylinositol 4-kinase type 2: Pi4KIIalpha (107370382); phosphatidylinositol 4-kinase B: fwd (107368517).
Step 2: 1-Phosphatidyl-1D-myo-inositol 4-phosphate <=> 1-Phosphatidyl-D-myo-inositol 4,5-bisphosphate. ATP + 1-Phosphatidyl-1D-myo-inositol 4-phosphate <=> ADP + 1-Phosphatidyl-D-myo-inositol 4,5-bisphosphate (R03469, EC 2.7.1.68). Catalysed by 1-phosphatidylinositol-4-phosphate 5-kinase: 107368677, 107368685.

This pathway is Metabolic pathways - Tetranychus urticae (two-spotted spider mite).
KEGG pathway tut01100
